A KEGG organism pathway
Organism: Prochlorococcus marinus subsp. marinus CCMP1375 (Prokaryotes > Bacteria > Cyanobacteriota > Prochlorococcus)
Projected from a reference pathway through KEGG orthologs, so not all of it need apply to this organism.

## Reaction sequence 1 (genes listed for only part of it)
1) Phosphoenolpyruvate + D-Erythrose 4-phosphate => 2-Dehydro-3-deoxy-D-arabino-heptonate 7-phosphate. Phosphoenolpyruvate + D-Erythrose 4-phosphate + H2O <=> 2-Dehydro-3-deoxy-D-arabino-heptonate 7-phosphate + Orthophosphate (R01826, EC 2.5.1.54). Catalysed by 3-deoxy-7-phosphoheptulonate synthase: aroG (Pro_1865).
2) 2-Dehydro-3-deoxy-D-arabino-heptonate 7-phosphate => 3-Dehydroquinate. 2-Dehydro-3-deoxy-D-arabino-heptonate 7-phosphate <=> 3-Dehydroquinate + Orthophosphate (R03083, EC 4.2.3.4). Catalysed by 3-dehydroquinate synthase: aroB (Pro_1009).
3) 3-Dehydroquinate <=> 3-Dehydroshikimate. 3-Dehydroquinate <=> 3-Dehydroshikimate + H2O (R03084, EC 4.2.1.10). Catalysed by 3-dehydroquinate dehydratase II: aroQ (Pro_0384).
4) 3-Dehydroshikimate <=> Shikimate. Reaction R02413. No gene is listed for this step.
5) Shikimate => Shikimate 3-phosphate. ATP + Shikimate <=> ADP + Shikimate 3-phosphate (R02412, EC 2.7.1.71). Catalysed by shikimate kinase: aroK (Pro_0128).
6) Shikimate 3-phosphate <=> 5-O-(1-Carboxyvinyl)-3-phosphoshikimate. Phosphoenolpyruvate + Shikimate 3-phosphate <=> Orthophosphate + 5-O-(1-Carboxyvinyl)-3-phosphoshikimate (R03460, EC 2.5.1.19). Catalysed by 3-phosphoshikimate 1-carboxyvinyltransferase: aroA (Pro_1048).
7) 5-O-(1-Carboxyvinyl)-3-phosphoshikimate => Chorismate. 5-O-(1-Carboxyvinyl)-3-phosphoshikimate <=> Chorismate + Orthophosphate (R01714, EC 4.2.3.5). Catalysed by chorismate synthase: aroC (Pro_0253).

## Reaction sequence 2
1) Chorismate => Anthranilate. Chorismate + Ammonia <=> Anthranilate + Pyruvate + H2O (R00985, EC 4.1.3.27). Catalysed by anthranilate synthase component I: trpE (Pro_1732). Alternatively: Chorismate + L-Glutamine <=> Anthranilate + Pyruvate + L-Glutamate (R00986, EC 4.1.3.27). Catalysed by anthranilate synthase component I: trpE.
2) Anthranilate <=> N-(5-Phospho-D-ribosyl)anthranilate. N-(5-Phospho-D-ribosyl)anthranilate + Diphosphate <=> Anthranilate + 5-Phospho-alpha-D-ribose 1-diphosphate (R01073, EC 2.4.2.18). Catalysed by anthranilate phosphoribosyltransferase: trpD (Pro_0744).
3) N-(5-Phospho-D-ribosyl)anthranilate <=> 1-(2-Carboxyphenylamino)-1-deoxy-D-ribulose 5-phosphate (R03509, EC 5.3.1.24). Catalysed by phosphoribosylanthranilate isomerase: trpF (Pro_0538).
4) 1-(2-Carboxyphenylamino)-1-deoxy-D-ribulose 5-phosphate <=> Indoleglycerol phosphate. 1-(2-Carboxyphenylamino)-1-deoxy-D-ribulose 5-phosphate <=> Indoleglycerol phosphate + CO2 + H2O (R03508, EC 4.1.1.48). Catalysed by indole-3-glycerol phosphate synthase: trpC (Pro_1371).
5) Indoleglycerol phosphate <=> L-Tryptophan. L-Serine + Indoleglycerol phosphate <=> L-Tryptophan + D-Glyceraldehyde 3-phosphate + H2O (R02722, EC 4.2.1.20). Catalysed by tryptophan synthase alpha chain: trpA (Pro_0574); tryptophan synthase beta chain: trpB (Pro_0188).

## Reaction sequence 3
1) Chorismate <=> Prephenate (R01715, EC 5.4.99.5). Catalysed by chorismate mutase: aroH (Pro_1297).
2) Prephenate => Phenylpyruvate. Prephenate <=> Phenylpyruvate + H2O + CO2 (R01373, EC 4.2.1.51). Catalysed by prephenate dehydratase: pheA (Pro_1660).
3) Phenylpyruvate <=> L-Phenylalanine. L-Phenylalanine + 2-Oxoglutarate <=> Phenylpyruvate + L-Glutamate (R00694, EC 2.6.1.1, 2.6.1.9). Catalysed by aspartate aminotransferase: Pro_1018; histidinol-phosphate aminotransferase: hisC (Pro_0211).

## Further reactions
3-(4-Hydroxyphenyl)pyruvate <=> L-Tyrosine. L-Tyrosine + 2-Oxoglutarate <=> 3-(4-Hydroxyphenyl)pyruvate + L-Glutamate (R00734, EC 2.6.1.1, 2.6.1.9). Catalysed by aspartate aminotransferase: Pro_1018; histidinol-phosphate aminotransferase: hisC.
L-Arogenate => L-Tyrosine. L-Arogenate + NADP+ <=> L-Tyrosine + CO2 + NADPH + H+ (R00733, EC 1.3.1.78). Catalysed by arogenate dehydrogenase (NADP+): tyrA (Pro_1719).
L-Arogenate => L-Phenylalanine. L-Arogenate <=> L-Phenylalanine + H2O + CO2 (R00691, EC 4.2.1.51). Catalysed by prephenate dehydratase: pheA.
Indoleglycerol phosphate <=> Indole. Indoleglycerol phosphate <=> Indole + D-Glyceraldehyde 3-phosphate (R02340, EC 4.2.1.20). Catalysed by tryptophan synthase alpha chain: trpA; tryptophan synthase beta chain: trpB.
Indole => L-Tryptophan. L-Serine + Indole <=> L-Tryptophan + H2O (R00674, EC 4.2.1.20). Catalysed by tryptophan synthase alpha chain: trpA; tryptophan synthase beta chain: trpB.

This pathway is Phenylalanine, tyrosine and tryptophan biosynthesis - Prochlorococcus marinus subsp. marinus CCMP1375.
KEGG pathway pma00400
Class: Metabolism > Amino acid metabolism
